A KEGG organism pathway
Organism: Amycolatopsis sp. FBCC-B4732 (Prokaryotes > Bacteria > Actinomycetota > Amycolatopsis)
Genes are placed on KEGG's reference pathway by orthology. The organism may not use every step.
Only part of this genome's gene assignments is listed here.

Reaction sequence 1 (genes listed for only part of it)
Step 1: 5-Phospho-alpha-D-ribose 1-diphosphate + L-Glutamine => 5-Phosphoribosylamine. 5-Phosphoribosylamine + Diphosphate + L-Glutamate <=> L-Glutamine + 5-Phospho-alpha-D-ribose 1-diphosphate + H2O (R01072, EC 2.4.2.14). Catalysed by amidophosphoribosyltransferase: purF (MUY14_38460).
Step 2: 5-Phosphoribosylamine => 5'-Phosphoribosylglycinamide. ATP + 5-Phosphoribosylamine + Glycine <=> ADP + Orthophosphate + 5'-Phosphoribosylglycinamide (R04144, EC 6.3.4.13). Catalysed by phosphoribosylamine---glycine ligase: purD (MUY14_38160).
Step 3: 5'-Phosphoribosylglycinamide => 5'-Phosphoribosyl-N-formylglycinamide. 10-Formyltetrahydrofolate + 5'-Phosphoribosylglycinamide <=> Tetrahydrofolate + 5'-Phosphoribosyl-N-formylglycinamide (R04325, EC 2.1.2.2). Catalysed by phosphoribosylglycinamide formyltransferase 1: purN (MUY14_32790).
Step 4: 5'-Phosphoribosyl-N-formylglycinamide => 2-(Formamido)-N1-(5'-phosphoribosyl)acetamidine. ATP + 5'-Phosphoribosyl-N-formylglycinamide + L-Glutamine + H2O <=> ADP + Orthophosphate + 2-(Formamido)-N1-(5'-phosphoribosyl)acetamidine + L-Glutamate (R04463, EC 6.3.5.3). Catalysed by phosphoribosylformylglycinamidine synthase subunit PurS: purS (MUY14_38380); phosphoribosylformylglycinamidine synthase subunit PurQ / glutaminase: purQ (MUY14_38385); phosphoribosylformylglycinamidine synthase subunit PurL: purL (MUY14_38405).
Step 5: 2-(Formamido)-N1-(5'-phosphoribosyl)acetamidine => Aminoimidazole ribotide. ATP + 2-(Formamido)-N1-(5'-phosphoribosyl)acetamidine <=> ADP + Orthophosphate + Aminoimidazole ribotide (R04208, EC 6.3.3.1). Catalysed by phosphoribosylformylglycinamidine cyclo-ligase: purM (MUY14_38465).
Step 6: Aminoimidazole ribotide => 5-Carboxyamino-1-(5-phospho-D-ribosyl)imidazole. Reaction R07404.
Step 7: 5-Carboxyamino-1-(5-phospho-D-ribosyl)imidazole <=> 1-(5-Phospho-D-ribosyl)-5-amino-4-imidazolecarboxylate (R07405, EC 5.4.99.18). Catalysed by 5-(carboxyamino)imidazole ribonucleotide mutase: purE (MUY14_31840).
Step 8: 1-(5-Phospho-D-ribosyl)-5-amino-4-imidazolecarboxylate <=> 1-(5'-Phosphoribosyl)-5-amino-4-(N-succinocarboxamide)-imidazole. Reaction R04591.
Step 9: 1-(5'-Phosphoribosyl)-5-amino-4-(N-succinocarboxamide)-imidazole <=> 1-(5'-Phosphoribosyl)-5-amino-4-imidazolecarboxamide. 1-(5'-Phosphoribosyl)-5-amino-4-(N-succinocarboxamide)-imidazole <=> Fumarate + 1-(5'-Phosphoribosyl)-5-amino-4-imidazolecarboxamide (R04559, EC 4.3.2.2). Catalysed by adenylosuccinate lyase: purB (MUY14_38295).
Step 10: 1-(5'-Phosphoribosyl)-5-amino-4-imidazolecarboxamide => 1-(5'-Phosphoribosyl)-5-formamido-4-imidazolecarboxamide. 10-Formyltetrahydrofolate + 1-(5'-Phosphoribosyl)-5-amino-4-imidazolecarboxamide <=> Tetrahydrofolate + 1-(5'-Phosphoribosyl)-5-formamido-4-imidazolecarboxamide (R04560, EC 2.1.2.3). Catalysed by phosphoribosylaminoimidazolecarboxamide formyltransferase / IMP cyclohydrolase: purH (MUY14_32785).
Step 11: 1-(5'-Phosphoribosyl)-5-formamido-4-imidazolecarboxamide <=> IMP. IMP + H2O <=> 1-(5'-Phosphoribosyl)-5-formamido-4-imidazolecarboxamide (R01127, EC 3.5.4.10). Catalysed by phosphoribosylaminoimidazolecarboxamide formyltransferase / IMP cyclohydrolase: purH.

Reaction sequence 2
Step 1: IMP => Xanthosine 5'-phosphate. IMP + NAD+ + H2O <=> Xanthosine 5'-phosphate + NADH + H+ (R01130, EC 1.1.1.205). Catalysed by IMP dehydrogenase: guaB (MUY14_09000), MUY14_32955, guaB (MUY14_32970).
Step 2: Xanthosine 5'-phosphate => GMP. ATP + Xanthosine 5'-phosphate + Ammonia <=> AMP + Diphosphate + GMP (R01230, EC 6.3.5.2). Catalysed by GMP synthase (glutamine-hydrolysing): guaA (MUY14_32905). Alternatively: ATP + Xanthosine 5'-phosphate + L-Glutamine + H2O <=> AMP + Diphosphate + GMP + L-Glutamate (R01231, EC 6.3.5.2). Catalysed by GMP synthase (glutamine-hydrolysing): guaA.
Step 3: GMP <=> GDP. ATP + GMP <=> ADP + GDP (R00332, EC 2.7.4.8). Catalysed by guanylate kinase: gmk (MUY14_22610).
Step 4: GDP <=> GTP. ATP + GDP <=> ADP + GTP (R00330, EC 2.7.4.6). Catalysed by nucleoside-diphosphate kinase: ndk (MUY14_03390).

Reaction sequence 3 (genes listed for only part of it)
Step 1: IMP => N6-(1,2-Dicarboxyethyl)-AMP. Reaction R01135.
Step 2: N6-(1,2-Dicarboxyethyl)-AMP => AMP. N6-(1,2-Dicarboxyethyl)-AMP <=> Fumarate + AMP (R01083, EC 4.3.2.2). Catalysed by adenylosuccinate lyase: purB.
Step 3: AMP <=> ADP. ATP + AMP <=> 2 ADP (R00127, EC 2.7.4.3). Catalysed by adenylate kinase: MUY14_33290.
Step 4: ADP <=> ATP. ATP + NDP <=> ADP + Nucleoside triphosphate (R00331, EC 2.7.4.6). Catalysed by nucleoside-diphosphate kinase: ndk.

Reaction sequence 4 (genes listed for only part of it)
Step 1: AMP => IMP. Reaction R00181.
Step 2: IMP => Inosine. IMP + H2O <=> Inosine + Orthophosphate (R01126, EC 3.1.3.5). Catalysed by 5'-nucleotidase: MUY14_37600; 5'-nucleotidase: MUY14_41220.
Step 3: From the substrate of step 1: AMP => Adenosine. AMP + H2O <=> Adenosine + Orthophosphate (R00183, EC 3.1.3.5). Catalysed by 5'-nucleotidase: MUY14_37600; 5'-nucleotidase: MUY14_41220.
Step 4: Adenosine => Inosine. Adenosine + H2O <=> Inosine + Ammonia (R01560, EC 3.5.4.4). Catalysed by purine-nucleoside/S-methyl-5'-thioadenosine phosphorylase / adenosine deaminase: pgeF (MUY14_20600).
Step 5: Inosine <=> Hypoxanthine. Inosine + Orthophosphate <=> Hypoxanthine + alpha-D-Ribose 1-phosphate (R01863, EC 2.4.2.1). Catalysed by purine-nucleoside phosphorylase: MUY14_32250; purine-nucleoside/S-methyl-5'-thioadenosine phosphorylase / adenosine deaminase: pgeF.
Step 6: Hypoxanthine => Xanthine. Hypoxanthine + NAD+ + H2O <=> Xanthine + NADH + H+ (R01768, EC 1.17.1.4). Catalysed by xanthine dehydrogenase YagR molybdenum-binding subunit: MUY14_20140.
Step 7: Xanthine => Urate. Xanthine + NAD+ + H2O <=> Urate + NADH + H+ (R02103, EC 1.17.1.4). Catalysed by xanthine dehydrogenase YagR molybdenum-binding subunit: MUY14_20140.

Reaction sequence 5 (genes listed for only part of it)
Step 1: Xanthine => Urate. Reaction R02103 (MUY14_20140), as in step 7 of reaction sequence 4.
Step 2: Urate => 5-Hydroxyisourate. Urate + Oxygen + H2O <=> 5-Hydroxyisourate + Hydrogen peroxide (R02106, EC 1.7.3.3). Catalysed by urate oxidase: pucL (MUY14_26865).
Step 3: 5-Hydroxyisourate => 5-Hydroxy-2-oxo-4-ureido-2,5-dihydro-1H-imidazole-5-carboxylate. 5-Hydroxyisourate + H2O <=> 5-Hydroxy-2-oxo-4-ureido-2,5-dihydro-1H-imidazole-5-carboxylate (R06601, EC 3.5.2.17). Catalysed by 5-hydroxyisourate hydrolase: uraH (MUY14_26860).
Step 4: 5-Hydroxy-2-oxo-4-ureido-2,5-dihydro-1H-imidazole-5-carboxylate => (S)-Allantoin. Reaction R06604.
Step 5: (S)-Allantoin <=> Allantoate. (S)-Allantoin + H2O <=> Allantoate (R02425, EC 3.5.2.5). Catalysed by allantoinase: allB (MUY14_26845).
Step 6: Allantoate <=> Urea. Allantoate + H2O <=> (S)-Ureidoglycolate + Urea (R02422, EC 3.5.3.4). Catalysed by allantoicase: alc (MUY14_26840).

Reaction sequence 6 (genes listed for only part of it)
Step 1: GMP => Guanosine. GMP + H2O <=> Guanosine + Orthophosphate (R01227, EC 3.1.3.5). Catalysed by 5'-nucleotidase: MUY14_37600; 5'-nucleotidase: MUY14_41220.
Step 2: Guanosine <=> Guanine. Guanosine + Orthophosphate <=> Guanine + alpha-D-Ribose 1-phosphate (R02147, EC 2.4.2.1). Catalysed by purine-nucleoside phosphorylase: MUY14_32250; purine-nucleoside/S-methyl-5'-thioadenosine phosphorylase / adenosine deaminase: pgeF.
Step 3: Guanine => Xanthine. Reaction R01676.
Step 4: Xanthine => Urate. Reaction R02103 (MUY14_20140), as in step 7 of reaction sequence 4.

Further reactions
* 1-(5'-Phosphoribosyl)-5-amino-4-imidazolecarboxamide <=> 5-Amino-4-imidazolecarboxyamide. 1-(5'-Phosphoribosyl)-5-amino-4-imidazolecarboxamide + Diphosphate <=> 5-Amino-4-imidazolecarboxyamide + 5-Phospho-alpha-D-ribose 1-diphosphate (R04378, EC 2.4.2.7). Catalysed by adenine phosphoribosyltransferase: MUY14_16650.
* Hypoxanthine => IMP. IMP + Diphosphate <=> Hypoxanthine + 5-Phospho-alpha-D-ribose 1-diphosphate (R01132, EC 2.4.2.8). Catalysed by hypoxanthine phosphoribosyltransferase: hpt (MUY14_39895).
* Adenine <=> Deoxyadenosine. Deoxyadenosine + Orthophosphate <=> Adenine + 2-Deoxy-D-ribose 1-phosphate (R02557, EC 2.4.2.1). Catalysed by purine-nucleoside phosphorylase: MUY14_32250.
* dAMP <=> dADP. ATP + dAMP <=> ADP + dADP (R01547, EC 2.7.4.3). Catalysed by adenylate kinase: MUY14_33290.
* dADP <=> dATP. ATP + dADP <=> ADP + dATP (R01137, EC 2.7.4.6). Catalysed by nucleoside-diphosphate kinase: ndk.
* dAMP <=> Deoxyadenosine. dAMP + H2O <=> Deoxyadenosine + Orthophosphate (R02088, EC 3.1.3.5). Catalysed by 5'-nucleotidase: MUY14_37600; 5'-nucleotidase: MUY14_41220.
* Deoxyinosine <=> Hypoxanthine. Deoxyinosine + Orthophosphate <=> Hypoxanthine + 2-Deoxy-D-ribose 1-phosphate (R02748, EC 2.4.2.1). Catalysed by purine-nucleoside phosphorylase: MUY14_32250.
* AMP <=> Adenine. AMP + Diphosphate <=> Adenine + 5-Phospho-alpha-D-ribose 1-diphosphate (R00190, EC 2.4.2.7). Catalysed by adenine phosphoribosyltransferase: MUY14_16650.
* Adenosine <=> Adenine. Adenosine + Orthophosphate <=> Adenine + alpha-D-Ribose 1-phosphate (R01561, EC 2.4.2.1). Catalysed by purine-nucleoside phosphorylase: MUY14_32250; purine-nucleoside/S-methyl-5'-thioadenosine phosphorylase / adenosine deaminase: pgeF.
* Xanthine => Xanthosine 5'-phosphate. Xanthosine 5'-phosphate + Diphosphate <=> Xanthine + 5-Phospho-alpha-D-ribose 1-diphosphate (R02142, EC 2.4.2.8). Catalysed by hypoxanthine phosphoribosyltransferase: hpt.
* Xanthosine 5'-phosphate => Xanthosine. Xanthosine 5'-phosphate + H2O <=> Xanthosine + Orthophosphate (R02719, EC 3.1.3.5). Catalysed by 5'-nucleotidase: MUY14_37600; 5'-nucleotidase: MUY14_41220.
* Xanthosine <=> Xanthine. Xanthosine + Orthophosphate <=> Xanthine + alpha-D-Ribose 1-phosphate (R02297, EC 2.4.2.1). Catalysed by purine-nucleoside phosphorylase: MUY14_32250.
* (S)-Allantoin <=> (R)(-)-Allantoin (R03925, EC 5.1.99.3). Catalysed by allantoin racemase: MUY14_05800.
* Urea => HCO3- + Ammonia. Urea + 2 H2O <=> HCO3- + 2 Ammonia (R13420, EC 3.5.1.5). Catalysed by urease subunit beta: MUY14_41530.
* ATP => 3',5'-Cyclic AMP. ATP <=> 3',5'-Cyclic AMP + Diphosphate (R00089, EC 4.6.1.1). Catalysed by adenylate cyclase: MUY14_10235, MUY14_28670.
* Guanine => GMP. GMP + Diphosphate <=> Guanine + 5-Phospho-alpha-D-ribose 1-diphosphate (R01229, EC 2.4.2.8). Catalysed by hypoxanthine phosphoribosyltransferase: hpt.
* dGDP <=> dGTP. ATP + dGDP <=> ADP + dGTP (R01857, EC 2.7.4.6). Catalysed by nucleoside-diphosphate kinase: ndk.
* dGTP => dGMP. dGTP + H2O <=> dGMP + Diphosphate (R01855, EC 3.6.1.-). Catalysed by XTP/dITP diphosphohydrolase: rdgB (MUY14_45700).
* dGMP <=> Deoxyguanosine. dGMP + H2O <=> Deoxyguanosine + Orthophosphate (R01968, EC 3.1.3.5). Catalysed by 5'-nucleotidase: MUY14_37600; 5'-nucleotidase: MUY14_41220.
* dGMP <=> dGDP. ATP + dGMP <=> ADP + dGDP (R02090, EC 2.7.4.8). Catalysed by guanylate kinase: gmk.
* N6-Succino-2-amino-2'-deoxyadenylate => dZMP. N6-Succino-2-amino-2'-deoxyadenylate <=> dZMP + Fumarate (R12851, EC 4.3.2.2). Catalysed by adenylosuccinate lyase: purB.
* dZMP => dZDP. dZMP + ATP <=> dZDP + ADP (R12852, EC 2.7.4.8). Catalysed by guanylate kinase: gmk.
* dZDP => dZTP. dZDP + ATP <=> dZTP + ADP (R12853, EC 2.7.4.6). Catalysed by nucleoside-diphosphate kinase: ndk.
* Deoxyguanosine <=> Guanine. Deoxyguanosine + Orthophosphate <=> Guanine + 2-Deoxy-D-ribose 1-phosphate (R01969, EC 2.4.2.1). Catalysed by purine-nucleoside phosphorylase: MUY14_32250.
* GTP => Guanosine 3'-diphosphate 5'-triphosphate. ATP + GTP <=> AMP + Guanosine 3'-diphosphate 5'-triphosphate (R00429, EC 2.7.6.5). Catalysed by GTP diphosphokinase / guanosine-3',5'-bis(diphosphate) 3'-diphosphatase: MUY14_16645.
* Guanosine 3',5'-bis(diphosphate) <=> GDP. Guanosine 3',5'-bis(diphosphate) + H2O <=> GDP + Diphosphate (R00336, EC 3.1.7.2). Catalysed by GTP diphosphokinase / guanosine-3',5'-bis(diphosphate) 3'-diphosphatase: MUY14_16645.
* GTP => 3',5'-Cyclic GMP. GTP <=> 3',5'-Cyclic GMP + Diphosphate (R00434, EC 4.6.1.1). Catalysed by adenylate cyclase: MUY14_10235, MUY14_28670.
* IDP <=> ITP. ATP + IDP <=> ADP + ITP (R00722, EC 2.7.4.6). Catalysed by nucleoside-diphosphate kinase: ndk.
* ITP => IMP. ITP + H2O <=> IMP + Diphosphate (R00720, EC 3.6.1.66). Catalysed by XTP/dITP diphosphohydrolase: rdgB.
* XTP => Xanthosine 5'-phosphate. XTP + H2O <=> Xanthosine 5'-phosphate + Diphosphate (R02720, EC 3.6.1.66). Catalysed by XTP/dITP diphosphohydrolase: rdgB.
* dIDP <=> dITP. ATP + dIDP <=> ADP + dITP (R03530, EC 2.7.4.6). Catalysed by nucleoside-diphosphate kinase: ndk.
* dITP => 2'-Deoxyinosine 5'-phosphate. dITP + H2O <=> 2'-Deoxyinosine 5'-phosphate + Diphosphate (R03531, EC 3.6.1.66). Catalysed by XTP/dITP diphosphohydrolase: rdgB.
* Sulfate => Adenylyl sulfate. ATP + Sulfate <=> Diphosphate + Adenylyl sulfate (R00529, EC 2.7.7.4). Catalysed by bifunctional enzyme CysN/CysC: cysC (MUY14_22030); sulfate adenylyltransferase subunit 1: MUY14_03640; sulfate adenylyltransferase subunit 2: cysD (MUY14_03645), cysD (MUY14_22025).
* Adenylyl sulfate => 3'-Phosphoadenylyl sulfate. ATP + Adenylyl sulfate <=> ADP + 3'-Phosphoadenylyl sulfate (R00509, EC 2.7.1.25). Catalysed by bifunctional enzyme CysN/CysC: cysC.

Name of this pathway: Purine metabolism - Amycolatopsis sp. FBCC-B4732
KEGG pathway aprt00230
Class: Metabolism > Nucleotide metabolism

Modules complete in this genome
* De novo purine biosynthesis, PRPP + glutamine => IMP (M00048)
* Adenine ribonucleotide biosynthesis, IMP => ADP,ATP (M00049)
* Guanine ribonucleotide biosynthesis, IMP => GDP,GTP (M00050)
